Metabolic pathways - Nocardia farcinica NCTC11134 (part 4 of 10)
KEGG pathway nfr01100
Organism: Nocardia farcinica NCTC11134 (Prokaryotes > Bacteria > Actinomycetota > Nocardia)
Genes are placed on KEGG's reference pathway by orthology. The organism may not use every step.
Only part of this genome's gene assignments is listed here.

Adenine ribonucleotide biosynthesis, IMP => ADP,ATP (module M00049, complete in this genome):
3. AMP <=> ADP. ATP + AMP <=> 2 ADP (R00127, EC 2.7.4.3). Catalysed by adenylate kinase: adk (ERS450000_03324), ERS450000_04963.
4. ADP <=> ATP. ATP + NDP <=> ADP + Nucleoside triphosphate (R00331, EC 2.7.4.6). Catalysed by nucleoside-diphosphate kinase: ndkA.

Histidine degradation, histidine => N-formiminoglutamate => glutamate (module M00045, complete in this genome):
1. L-Histidine <=> Urocanate. L-Histidine <=> Urocanate + Ammonia (R01168, EC 4.3.1.3). Catalysed by histidine ammonia-lyase: ERS450000_02882.
2. Urocanate <=> 4-Imidazolone-5-propanoate. 4-Imidazolone-5-propanoate <=> Urocanate + H2O (R02914, EC 4.2.1.49). Catalysed by urocanate hydratase: hutU (ERS450000_02883).
3. 4-Imidazolone-5-propanoate <=> N-Formimino-L-glutamate. 4-Imidazolone-5-propanoate + H2O <=> N-Formimino-L-glutamate (R02288, EC 3.5.2.7). Catalysed by imidazolonepropionase: hutI (ERS450000_02876).
4. N-Formimino-L-glutamate <=> N-Formyl-L-glutamate. Reaction R02286.
5. N-Formyl-L-glutamate <=> L-Glutamate. Reaction R00525.
  Alternative to steps 4-5: N-Formimino-L-glutamate <=> L-Glutamate. N-Formimino-L-glutamate + H2O <=> L-Glutamate + Formamide (R02285, EC 3.5.3.8). Catalysed by formiminoglutamase: hutG (ERS450000_02875).

UDP-Glc biosynthesis, Glc => UDP-Glc (module M00549, complete in this genome):
1. alpha-D-Glucose <=> alpha-D-Glucose 6-phosphate. Reaction R01786 (glkA, nanK), as in step 1 of module M00001. Alternatively: Reaction R02189 (ppgK), as in step 1 of module M00001.
2. alpha-D-Glucose 6-phosphate <=> D-Glucose 1-phosphate. D-Glucose 1-phosphate <=> alpha-D-Glucose 6-phosphate (R00959, EC 5.4.2.2). Catalysed by phosphoglucomutase: pgm_1 (ERS450000_05479).
3. D-Glucose 1-phosphate <=> UDP-glucose. UTP + D-Glucose 1-phosphate <=> Diphosphate + UDP-glucose (R00289, EC 2.7.7.9). Catalysed by UTP--glucose-1-phosphate uridylyltransferase: gtaB_1 (ERS450000_02335), gtaB_2 (ERS450000_04951).

Glycine cleavage system (module M00621, complete in this genome):
1. Glycine + Lipoylprotein <=> [Protein]-S8-aminomethyldihydrolipoyllysine + CO2 (R03425, EC 1.4.4.2). Catalysed by glycine cleavage system P protein (glycine dehydrogenase): gcvP (ERS450000_01606).
2. [Protein]-S8-aminomethyldihydrolipoyllysine + Tetrahydrofolate <=> Dihydrolipoylprotein + 5,10-Methylenetetrahydrofolate + Ammonia (R04125, EC 2.1.2.10). Catalysed by glycine cleavage system T protein (aminomethyltransferase): gcvT (ERS450000_02418).
3. Dihydrolipoylprotein <=> Lipoylprotein. Dihydrolipoylprotein + NAD+ <=> Lipoylprotein + NADH + H+ (R03815, EC 1.8.1.4). Catalysed by dihydrolipoyl dehydrogenase: lpd.
4. From the substrate of step 2: Glycine + Tetrahydrofolate <=> Ammonia + 5,10-Methylenetetrahydrofolate. Glycine + Tetrahydrofolate + NAD+ <=> 5,10-Methylenetetrahydrofolate + Ammonia + CO2 + NADH + H+ (R01221, EC 1.4.1.27). Catalysed by glycine cleavage system P protein (glycine dehydrogenase): gcvP; dihydrolipoyl dehydrogenase: lpd; glycine cleavage system T protein (aminomethyltransferase): gcvT; glycine cleavage system H protein: gcvH (ERS450000_01612).

Galactose degradation, Leloir pathway, galactose => alpha-D-glucose-1P (module M00632, complete in this genome):
1. D-Galactose <=> alpha-D-Galactose (R10619, EC 5.1.3.3). Catalysed by aldose 1-epimerase: galM (ERS450000_01271).
2. alpha-D-Galactose <=> alpha-D-Galactose 1-phosphate. ATP + alpha-D-Galactose <=> ADP + alpha-D-Galactose 1-phosphate (R01092, EC 2.7.1.6). Catalysed by galactokinase: galK (ERS450000_05426).
3. alpha-D-Galactose 1-phosphate + UDP-glucose <=> UDP-alpha-D-galactose + D-Glucose 1-phosphate. UDP-glucose + alpha-D-Galactose 1-phosphate <=> D-Glucose 1-phosphate + UDP-alpha-D-galactose (R00955, EC 2.7.7.12). Catalysed by UDPglucose--hexose-1-phosphate uridylyltransferase: galT (ERS450000_02946).
4. UDP-alpha-D-galactose <=> UDP-glucose. UDP-glucose <=> UDP-alpha-D-galactose (R00291, EC 5.1.3.2). Catalysed by UDP-glucose 4-epimerase: galE_1 (ERS450000_00119), galE_5 (ERS450000_04709).

Leucine biosynthesis, 2-oxoisovalerate => 2-oxoisocaproate (module M00432, complete in this genome):
1. 3-Methyl-2-oxobutanoic acid + Acetyl-CoA <=> alpha-Isopropylmalate. alpha-Isopropylmalate + CoA <=> Acetyl-CoA + 3-Methyl-2-oxobutanoic acid + H2O (R01213, EC 2.3.3.13). Catalysed by 2-isopropylmalate synthase: leuA_1 (ERS450000_01025), leuA_2 (ERS450000_03936).
2. alpha-Isopropylmalate => (2R,3S)-3-Isopropylmalate. alpha-Isopropylmalate <=> 2-Isopropylmaleate + H2O (R03968, EC 4.2.1.33). Catalysed by 3-isopropylmalate/(R)-2-methylmalate dehydratase large subunit: leuC (ERS450000_05703); 3-isopropylmalate/(R)-2-methylmalate dehydratase small subunit: leuD (ERS450000_05704). Then: (2R,3S)-3-Isopropylmalate <=> 2-Isopropylmaleate + H2O (R04001, EC 4.2.1.33). Catalysed by 3-isopropylmalate/(R)-2-methylmalate dehydratase large subunit: leuC; 3-isopropylmalate/(R)-2-methylmalate dehydratase small subunit: leuD.
3. (2R,3S)-3-Isopropylmalate <=> 4-Methyl-2-oxopentanoate. (2R,3S)-3-Isopropylmalate + NAD+ <=> (2S)-2-Isopropyl-3-oxosuccinate + NADH + H+ (R04426, EC 1.1.1.85). Catalysed by 3-isopropylmalate dehydrogenase: leuB_1 (ERS450000_02233), leuB_2 (ERS450000_05693). Then: 4-Methyl-2-oxopentanoate + CO2 <=> (2S)-2-Isopropyl-3-oxosuccinate (R01652). Non-enzymatic.

dTDP-L-Rha biosynthesis, Glc-1P => dTDP-L-Rha (module M00793, complete in this genome):
1. D-Glucose 1-phosphate <=> dTDP-glucose. dTTP + D-Glucose 1-phosphate <=> Diphosphate + dTDP-glucose (R02328, EC 2.7.7.24). Catalysed by glucose-1-phosphate thymidylyltransferase: rmlA (ERS450000_04031).
2. dTDP-glucose <=> dTDP-4-oxo-6-deoxy-D-glucose. dTDP-glucose <=> dTDP-4-oxo-6-deoxy-D-glucose + H2O (R06513, EC 4.2.1.46). Catalysed by dTDP-glucose 4,6-dehydratase: rmlB (ERS450000_04028).
3. dTDP-4-oxo-6-deoxy-D-glucose <=> dTDP-4-dehydro-beta-L-rhamnose (R06514, EC 5.1.3.13). Catalysed by dTDP-4-dehydrorhamnose 3,5-epimerase: rmlC (ERS450000_04032).
4. dTDP-4-dehydro-beta-L-rhamnose <=> dTDP-L-rhamnose. dTDP-L-rhamnose + NADP+ <=> dTDP-4-dehydro-beta-L-rhamnose + NADPH + H+ (R02777, EC 1.1.1.133). Catalysed by dTDP-4-dehydrorhamnose reductase: rmlD (ERS450000_05290).

Glycogen biosynthesis, glucose-1P => glycogen/starch (module M00854, complete in this genome):
1. D-Glucose 1-phosphate <=> UDP-glucose. Reaction R00289 (gtaB_1, gtaB_2), as in step 3 of module M00549.
2. UDP-glucose <=> Amylose. UDP-glucose + Amylose <=> UDP + Amylose (R00292, EC 2.4.1.11). Catalysed by glycogen synthase: ERS450000_05633.
3. From the substrate of step 1: D-Glucose 1-phosphate <=> ADP-glucose. ATP + D-Glucose 1-phosphate <=> Diphosphate + ADP-glucose (R00948, EC 2.7.7.27). Catalysed by glucose-1-phosphate adenylyltransferase: glgC_1 (ERS450000_05203).
4. ADP-glucose <=> Amylose. Reaction R02421.
5. Amylose <=> Starch (R02110, EC 2.4.1.18). Catalysed by 1,4-alpha-glucan branching enzyme: glgB (ERS450000_03033); 1,4-alpha-glucan branching enzyme: ERS450000_05634.

Lipoic acid biosynthesis, plants and bacteria, octanoyl-ACP => dihydrolipoyl-E2/H (module M00881, complete in this genome):
1. Octanoyl-[acp] <=> [Lipoyl-carrier protein E2]-N6-octanoyl-L-lysine. Octanoyl-[acp] + Lipoyl-carrier protein E2 <=> [Lipoyl-carrier protein E2]-N6-octanoyl-L-lysine + Acyl-carrier protein (R12427, EC 2.3.1.181). Catalysed by lipoyl(octanoyl) transferase: lipB (ERS450000_02427).
2. [Lipoyl-carrier protein E2]-N6-octanoyl-L-lysine <=> Enzyme N6-(dihydrolipoyl)lysine. [Lipoyl-carrier protein E2]-N6-octanoyl-L-lysine + [Fe-S] cluster scaffold protein carrying a [4Fe-4S]2+ cluster + 2 S-Adenosyl-L-methionine + 2 Reduced [2Fe-2S] ferredoxin + 8 H+ <=> Enzyme N6-(dihydrolipoyl)lysine + [Fe-S] cluster scaffold protein + 2 Hydrogen sulfide + 4 Fe2+ + 2 L-Methionine + 2 5'-Deoxyadenosine + 2 Oxidized [2Fe-2S] ferredoxin (R12423, EC 2.8.1.8). Catalysed by lipoyl synthase: lipA (ERS450000_02428).
3. From the substrate of step 1: Octanoyl-[acp] <=> [Glycine cleavage system H]-N6-octanoyl-L-lysine. Octanoyl-[acp] + Glycine cleavage system H <=> [Glycine cleavage system H]-N6-octanoyl-L-lysine + Acyl-carrier protein (R12428, EC 2.3.1.181). Catalysed by lipoyl(octanoyl) transferase: lipB.
4. [Glycine cleavage system H]-N6-octanoyl-L-lysine <=> Dihydrolipoylprotein. [Glycine cleavage system H]-N6-octanoyl-L-lysine + [Fe-S] cluster scaffold protein carrying a [4Fe-4S]2+ cluster + 2 S-Adenosyl-L-methionine + 2 Reduced [2Fe-2S] ferredoxin + 8 H+ <=> Dihydrolipoylprotein + [Fe-S] cluster scaffold protein + 2 Hydrogen sulfide + 4 Fe2+ + 2 L-Methionine + 2 5'-Deoxyadenosine + 2 Oxidized [2Fe-2S] ferredoxin (R12424, EC 2.8.1.8). Catalysed by lipoyl synthase: lipA.

Serine biosynthesis, glycerate-3P => serine (module M00020, complete in this genome):
1. 3-Phospho-D-glycerate <=> 3-Phosphonooxypyruvate. 3-Phospho-D-glycerate + NAD+ <=> 3-Phosphonooxypyruvate + NADH + H+ (R01513, EC 1.1.1.95). Catalysed by D-3-phosphoglycerate dehydrogenase / 2-oxoglutarate reductase: serA (ERS450000_05692).
2. 3-Phosphonooxypyruvate <=> O-Phospho-L-serine. O-Phospho-L-serine + 2-Oxoglutarate <=> 3-Phosphonooxypyruvate + L-Glutamate (R04173, EC 2.6.1.52). Catalysed by phosphoserine aminotransferase: serC (ERS450000_03454).
3. O-Phospho-L-serine <=> L-Serine. O-Phospho-L-serine + H2O <=> L-Serine + Orthophosphate (R00582, EC 3.1.3.3). Catalysed by phosphoserine phosphatase: serB_2 (ERS450000_05622).

C10-C20 isoprenoid biosynthesis, bacteria (module M00364, complete in this genome):
1. Dimethylallyl diphosphate + Isopentenyl diphosphate <=> Geranyl diphosphate. Dimethylallyl diphosphate + Isopentenyl diphosphate <=> Diphosphate + Geranyl diphosphate (R01658, EC 2.5.1.1). Catalysed by geranylgeranyl diphosphate synthase, type I: ispB_2 (ERS450000_02375), ERS450000_05518.
2. Geranyl diphosphate + Isopentenyl diphosphate <=> trans,trans-Farnesyl diphosphate. Geranyl diphosphate + Isopentenyl diphosphate <=> Diphosphate + trans,trans-Farnesyl diphosphate (R02003, EC 2.5.1.10). Catalysed by geranylgeranyl diphosphate synthase, type I: ispB_2, ERS450000_05518.
3. trans,trans-Farnesyl diphosphate + Isopentenyl diphosphate <=> Geranylgeranyl diphosphate. trans,trans-Farnesyl diphosphate + Isopentenyl diphosphate <=> Diphosphate + Geranylgeranyl diphosphate (R02061, EC 2.5.1.29). Catalysed by geranylgeranyl diphosphate synthase, type I: ispB_2, ERS450000_05518.

Proline biosynthesis, glutamate => proline (module M00015, complete in this genome):
1. L-Glutamate <=> L-Glutamyl 5-phosphate. ATP + L-Glutamate <=> ADP + L-Glutamyl 5-phosphate (R00239, EC 2.7.2.11). Catalysed by glutamate 5-kinase: proB (ERS450000_02751).
2. L-Glutamyl 5-phosphate <=> L-Glutamate 5-semialdehyde. L-Glutamate 5-semialdehyde + Orthophosphate + NADP+ <=> L-Glutamyl 5-phosphate + NADPH + H+ (R03313, EC 1.2.1.41). Catalysed by glutamate-5-semialdehyde dehydrogenase: proA (ERS450000_02736).
3. L-Glutamate 5-semialdehyde <=> (S)-1-Pyrroline-5-carboxylate. L-Glutamate 5-semialdehyde <=> (S)-1-Pyrroline-5-carboxylate + H2O (R03314). Non-enzymatic.
4. (S)-1-Pyrroline-5-carboxylate <=> L-Proline. L-Proline + NADP+ <=> (S)-1-Pyrroline-5-carboxylate + NADPH + H+ (R01251, EC 1.5.1.2). Catalysed by pyrroline-5-carboxylate reductase: proC (ERS450000_04706).

Propanoyl-CoA metabolism, propanoyl-CoA => succinyl-CoA (module M00741, complete in this genome):
1. Propanoyl-CoA <=> (S)-Methylmalonyl-CoA. ATP + Propanoyl-CoA + HCO3- <=> ADP + Orthophosphate + (S)-Methylmalonyl-CoA (R01859, EC 6.4.1.3). Catalysed by acetyl-CoA/propionyl-CoA/long-chain acyl-CoA carboxylase, biotin carboxylase, biotin carboxyl carrier protein: accA1_1; acetyl-CoA/propionyl-CoA carboxylase carboxyl transferase subunit: accD5_2; propionyl-CoA/long-chain acyl-CoA carboxylase carboxyl transferase subunit: accD5_3.
2. (S)-Methylmalonyl-CoA <=> (R)-Methylmalonyl-CoA. (R)-Methylmalonyl-CoA <=> (S)-Methylmalonyl-CoA (R02765, EC 5.1.99.1). Catalysed by methylmalonyl-CoA/ethylmalonyl-CoA epimerase: ERS450000_03037.
3. (R)-Methylmalonyl-CoA <=> Succinyl-CoA (R00833, EC 5.4.99.2). Catalysed by methylmalonyl-CoA mutase: mutA (ERS450000_00581), mutB (ERS450000_00582).

Dissimilatory nitrate reduction, nitrate => ammonia (module M00530, complete in this genome):
1. Nitrate <=> Nitrite. Nitrite + Acceptor + H2O <=> Nitrate + Reduced acceptor (R00798, EC 1.7.99.-). Catalysed by nitrate reductase / nitrite oxidoreductase, alpha subunit: narG (ERS450000_05383); nitrate reductase / nitrite oxidoreductase, beta subunit: narY (ERS450000_05382); nitrate reductase gamma subunit: narX_3 (ERS450000_05380). Alternatively: Nitrate + Hydroquinone <=> Nitrite + Quinone + H2O (R09497, EC 1.7.5.1). Catalysed by nitrate reductase / nitrite oxidoreductase, alpha subunit: narG; nitrate reductase / nitrite oxidoreductase, beta subunit: narY; nitrate reductase gamma subunit: narX_3.
2. Nitrite <=> Ammonia. Ammonia + 3 NAD+ + 2 H2O <=> Nitrite + 3 NADH + 3 H+ (R00787, EC 1.7.1.15). Catalysed by nitrite reductase (NADH) large subunit: rubB (ERS450000_05372); nitrite reductase (NADH) small subunit: nirD (ERS450000_05373).

Pyruvate oxidation, pyruvate => acetyl-CoA (module M00307, complete in this genome):
1. Pyruvate + Thiamin diphosphate => 2-(alpha-Hydroxyethyl)thiamine diphosphate. Pyruvate + Thiamin diphosphate <=> 2-(alpha-Hydroxyethyl)thiamine diphosphate + CO2 (R00014, EC 1.2.4.1, 2.2.1.6). Catalysed by pyruvate dehydrogenase E1 component: aceE (ERS450000_02547); acetolactate synthase I/II/III large subunit: ilvB1_1, ilvG, ilvI, ilvB1_2; acetolactate synthase I/III small subunit: ilvH.
2. 2-(alpha-Hydroxyethyl)thiamine diphosphate + Enzyme N6-(lipoyl)lysine <=> [Dihydrolipoyllysine-residue acetyltransferase] S-acetyldihydrolipoyllysine + Thiamin diphosphate (R03270, EC 1.2.4.1). Catalysed by pyruvate dehydrogenase E1 component: aceE.
3. [Dihydrolipoyllysine-residue acetyltransferase] S-acetyldihydrolipoyllysine => Acetyl-CoA + Enzyme N6-(dihydrolipoyl)lysine. Acetyl-CoA + Enzyme N6-(dihydrolipoyl)lysine <=> CoA + [Dihydrolipoyllysine-residue acetyltransferase] S-acetyldihydrolipoyllysine (R02569, EC 2.3.1.12). Catalysed by pyruvate dehydrogenase E2 component (dihydrolipoyllysine-residue acetyltransferase): dlaT (ERS450000_02424).
  Alternative to steps 1-3: Pyruvate <=> Acetyl-CoA. Pyruvate + CoA + NAD+ <=> Acetyl-CoA + CO2 + NADH + H+ (R00209, EC 1.2.1.104). Catalysed by pyruvate dehydrogenase E1 component: aceE; dihydrolipoyl dehydrogenase: lpd; pyruvate dehydrogenase E2 component (dihydrolipoyllysine-residue acetyltransferase): dlaT. Alternatively: 2 Reduced ferredoxin + Acetyl-CoA + CO2 + 2 H+ <=> 2 Oxidized ferredoxin + Pyruvate + CoA (R01196, EC 1.2.7.11). Catalysed by 2-oxoglutarate/2-oxoacid ferredoxin oxidoreductase subunit alpha: ERS450000_00393; 2-oxoglutarate/2-oxoacid ferredoxin oxidoreductase subunit beta: ERS450000_00392.
4. Enzyme N6-(dihydrolipoyl)lysine <=> Enzyme N6-(lipoyl)lysine. Reaction R07618 (lpd), as in step 6 of module M00009.

Phosphatidylethanolamine (PE) biosynthesis, PA => PS => PE (module M00093, complete in this genome):
1. Phosphatidate <=> CDP-diacylglycerol. CTP + Phosphatidate <=> Diphosphate + CDP-diacylglycerol (R01799, EC 2.7.7.41). Catalysed by phosphatidate cytidylyltransferase: cdsA (ERS450000_05786).
2. CDP-diacylglycerol <=> Phosphatidylserine. CDP-diacylglycerol + L-Serine <=> CMP + Phosphatidylserine (R01800, EC 2.7.8.8). Catalysed by CDP-diacylglycerol---serine O-phosphatidyltransferase: ERS450000_04601.
3. Phosphatidylserine <=> Phosphatidylethanolamine. Phosphatidylserine <=> Phosphatidylethanolamine + CO2 (R02055, EC 4.1.1.65). Catalysed by phosphatidylserine decarboxylase: ERS450000_04600.

Arginine biosynthesis, ornithine => arginine (module M00844, complete in this genome):
1. Carbamoyl phosphate + L-Ornithine <=> L-Citrulline. Carbamoyl phosphate + L-Ornithine <=> Orthophosphate + L-Citrulline (R01398, EC 2.1.3.3). Catalysed by ornithine carbamoyltransferase: argF (ERS450000_02167).
2. L-Citrulline + L-Aspartate <=> N-(L-Arginino)succinate. ATP + L-Citrulline + L-Aspartate <=> AMP + Diphosphate + N-(L-Arginino)succinate (R01954, EC 6.3.4.5). Catalysed by argininosuccinate synthase: argG (ERS450000_02146).
3. N-(L-Arginino)succinate <=> L-Arginine + Fumarate. N-(L-Arginino)succinate <=> Fumarate + L-Arginine (R01086, EC 4.3.2.1). Catalysed by argininosuccinate lyase: argH (ERS450000_02145).

GDP-Man biosynthesis, Fru-6P => GDP-Man (module M01000, complete in this genome):
1. D-Fructose 6-phosphate <=> D-Mannose 6-phosphate. D-Mannose 6-phosphate <=> D-Fructose 6-phosphate (R00772, EC 5.3.1.8). Catalysed by mannose-6-phosphate isomerase: manA (ERS450000_05301).
2. D-Mannose 6-phosphate <=> D-Mannose 1-phosphate (R01818, EC 5.4.2.8). Catalysed by phosphomannomutase: ERS450000_03156, algC (ERS450000_05303).
3. D-Mannose 1-phosphate <=> GDP-mannose. GTP + D-Mannose 1-phosphate <=> Diphosphate + GDP-mannose (R00885, EC 2.7.7.13). Catalysed by mannose-1-phosphate guanylyltransferase: glgC_2 (ERS450000_05292).

GABA biosynthesis, eukaryotes, putrescine => GABA (module M00135, complete in this genome):
1. Putrescine <=> N-Acetylputrescine. Reaction R01156.
2. N-Acetylputrescine <=> N4-Acetylaminobutanal. N-Acetylputrescine + H2O + Oxygen <=> N4-Acetylaminobutanal + Ammonia + Hydrogen peroxide (R04025, EC 1.4.3.4). Catalysed by monoamine oxidase: puo (ERS450000_00987), ERS450000_01452.
3. N4-Acetylaminobutanal <=> 4-Acetamidobutanoate. N4-Acetylaminobutanal + NAD+ + H2O <=> 4-Acetamidobutanoate + NADH + H+ (R05050, EC 1.2.1.3). Catalysed by aldehyde dehydrogenase (NAD+): ERS450000_04384, ERS450000_05265.
4. 4-Acetamidobutanoate <=> 4-Aminobutanoate. Reaction R01987.

Phosphate acetyltransferase-acetate kinase pathway, acetyl-CoA => acetate (module M00579, complete in this genome):
1. Acetyl-CoA <=> Acetyl phosphate. Acetyl-CoA + Orthophosphate <=> CoA + Acetyl phosphate (R00230, EC 2.3.1.8). Catalysed by phosphate acetyltransferase: pta (ERS450000_04525).
2. Acetyl phosphate <=> Acetate. ATP + Acetate <=> ADP + Acetyl phosphate (R00315, EC 2.7.2.1). Catalysed by acetate kinase: ackA (ERS450000_04526).

Proline degradation, proline => glutamate (module M00970, complete in this genome):
1. L-Proline <=> (S)-1-Pyrroline-5-carboxylate. L-Proline + Quinone <=> (S)-1-Pyrroline-5-carboxylate + Hydroquinone (R01253, EC 1.5.5.2). Catalysed by proline dehydrogenase: fadM (ERS450000_01743).
2. (S)-1-Pyrroline-5-carboxylate <=> L-Glutamate 5-semialdehyde. L-Glutamate 5-semialdehyde <=> (S)-1-Pyrroline-5-carboxylate + H2O (R03314). Non-enzymatic.
3. L-Glutamate 5-semialdehyde <=> L-Glutamate. L-Glutamate 5-semialdehyde + NADP+ + H2O <=> L-Glutamate + NADPH + H+ (R13148, EC 1.2.1.88). Catalysed by 1-pyrroline-5-carboxylate dehydrogenase: rocA1 (ERS450000_05180).

Meromycolic acid biosynthesis, initiation and elongation FAS II (KasA and KasB) (module M00886, partly present):
1. Acetyl-CoA <=> Malonyl-CoA. Reaction R00742 (accC_1, accB, accA1_1, accD5_2), as in step 1 of module M00885.
2. Malonyl-CoA + Acyl-carrier protein <=> Malonyl-[acyl-carrier protein]. Reaction R01626 (fabD, kasA_2), as in step 2 of module M00885.
3. Long-chain acyl-CoA + Malonyl-[acyl-carrier protein] => Long-chain 3-oxoacyl-[acyl-carrier protein]. Reaction R13257 (fabH_4, fabH_5, fabH_6), as in step 3 of module M00885.
4. From the product of step 2: Long-chain acyl-[acyl-carrier protein] + Malonyl-[acyl-carrier protein] => Long-chain 3-oxoacyl-[acyl-carrier protein]. Reaction R13258 (kasA_1), as in step 4 of module M00885.
5. Long-chain 3-oxoacyl-[acyl-carrier protein] => Long-chain (3R)-3-hydroxyacyl-[acyl-carrier protein]. Reaction R13259 (fabG1), as in step 5 of module M00885.
6. Long-chain (3R)-3-hydroxyacyl-[acyl-carrier protein] => Long-chain trans-2-enoyl-[acyl-carrier protein]. Reaction R13260.
7. Long-chain trans-2-enoyl-[acyl-carrier protein] => Long-chain acyl-[acyl-carrier protein]. Reaction R13261 (inhA), as in step 7 of module M00885.
8. From the product of step 2: Very-long-chain acyl-[acyl-carrier protein] + Malonyl-[acyl-carrier protein] => Very-long-chain 3-oxoacyl-[acyl-carrier protein]. Reaction R13262 (kasA_1), as in step 8 of module M00885.
9. Very-long-chain 3-oxoacyl-[acyl-carrier protein] => Very-long-chain (3R)-3-hydroxyacyl-[acyl-carrier protein]. Reaction R13263 (fabG1), as in step 9 of module M00885.
10. Very-long-chain (3R)-3-hydroxyacyl-[acyl-carrier protein] => Very-long-chain trans-2-enoyl-[acyl-carrier protein]. Reaction R13264.
11. Very-long-chain trans-2-enoyl-[acyl-carrier protein] => Very-long-chain acyl-[acyl-carrier protein]. Reaction R13265 (inhA), as in step 11 of module M00885.
12. From the product of step 2: Ultra-long-chain mono-unsaturated acyl-[acyl-carrier protein] + Malonyl-[acyl-carrier protein] <=> Ultra-long-chain mono-unsaturated 3-oxo-fatty acyl-[acyl-carrier protein]. Reaction R13266 (kasA_1), as in step 12 of module M00885.
13. Ultra-long-chain mono-unsaturated 3-oxo-fatty acyl-[acyl-carrier protein] <=> Ultra-long-chain mono-unsaturated (3R)-3-hydroxyacyl-[acyl-carrier protein]. Reaction R13267 (fabG1), as in step 13 of module M00885.
14. Ultra-long-chain mono-unsaturated (3R)-3-hydroxyacyl-[acyl-carrier protein] <=> Ultra-long-chain mono-unsaturated trans-2-enoyl-[acyl-carrier protein]. Reaction R13268.
15. Ultra-long-chain mono-unsaturated trans-2-enoyl-[acyl-carrier protein] <=> Ultra-long-chain mono-unsaturated acyl-[acyl-carrier protein]. Reaction R13269 (inhA), as in step 15 of module M00885.
16. From the product of step 2: Ultra-long-chain di-unsaturated acyl-[acyl-carrier protein] + Malonyl-[acyl-carrier protein] <=> Ultra-long-chain di-unsaturated 3-oxo-fatty acyl-[acyl-carrier protein]. Reaction R13270.
17. Ultra-long-chain di-unsaturated 3-oxo-fatty acyl-[acyl-carrier protein] <=> Ultra-long-chain di-unsaturated (3R)-3-hydroxyacyl-[acyl-carrier protein]. Ultra-long-chain di-unsaturated (3R)-3-hydroxyacyl-[acyl-carrier protein] + NADP+ <=> Ultra-long-chain di-unsaturated 3-oxo-fatty acyl-[acyl-carrier protein] + NADPH + H+ (R13271, EC 1.1.1.-). Catalysed by meromycolic acid 3-oxoacyl-[acyl-carrier protein] reductase: fabG1.
18. Ultra-long-chain di-unsaturated (3R)-3-hydroxyacyl-[acyl-carrier protein] <=> Ultra-long-chain di-unsaturated trans-2-enoyl-[acyl-carrier protein]. Reaction R13272.
19. Ultra-long-chain di-unsaturated trans-2-enoyl-[acyl-carrier protein] <=> Ultra-long-chain di-unsaturated acyl-[acyl-carrier protein]. Ultra-long-chain di-unsaturated acyl-[acyl-carrier protein] + NAD+ <=> Ultra-long-chain di-unsaturated trans-2-enoyl-[acyl-carrier protein] + NADH + H+ (R13273, EC 1.3.1.118). Catalysed by meromycolic acid enoyl-[acyl-carrier protein] reductase: inhA.

Reductive citrate cycle (Arnon-Buchanan cycle) (module M00173, partly present):
1. Acetyl-CoA <=> Pyruvate. Reaction R01196 (ERS450000_00393, ERS450000_00392), as in the alternative to steps 1-3 of module M00307.
2. Pyruvate <=> Phosphoenolpyruvate. Reaction R00199 or R00206.
3. Phosphoenolpyruvate <=> Oxaloacetate. Orthophosphate + Oxaloacetate <=> H2O + Phosphoenolpyruvate + CO2 (R00345, EC 4.1.1.31). Catalysed by phosphoenolpyruvate carboxylase: ppc (ERS450000_02179).
  Alternative to steps 2-3: Pyruvate <=> Oxaloacetate. ATP + Pyruvate + HCO3- <=> ADP + Orthophosphate + Oxaloacetate (R00344, EC 6.4.1.1). Catalysed by pyruvate carboxylase: cfiB (ERS450000_05724).
4. Oxaloacetate <=> (S)-Malate. Reaction R00342 (mdh), as in step 10 of module M00009.
5. (S)-Malate <=> Fumarate. Reaction R01082 (fumA, fumC), as in step 9 of module M00009.
6. Fumarate <=> Succinate. Reaction R02164 (sdhA_2, sdhA_3, sdhB, frdB, ERS450000_03167), as in step 8 of module M00009.
7. Succinate <=> Succinyl-CoA. Reaction R00405 (sucD, sucC), as in step 7 of module M00009.
8. Succinyl-CoA <=> 2-Oxoglutarate. Reaction R01197 (ERS450000_00393, ERS450000_00392), as in the alternative to steps 4-5 of module M00009.
9. 2-Oxoglutarate <=> Isocitrate. Reaction R00267 (ERS450000_03193), as in step 3 of module M00009.
10. Isocitrate <=> cis-Aconitate. Reaction R01900 (acnA), as in step 2 of module M00009.
11. cis-Aconitate <=> Citrate. Reaction R01325 (acnA), as in step 2 of module M00009.
12. Citrate <=> (3S)-Citryl-CoA. Reaction R01322.
13. (3S)-Citryl-CoA <=> Oxaloacetate + Acetyl-CoA. Reaction R00354.

Cobalamin biosynthesis, aerobic, uroporphyrinogen III => precorrin 2 => cobyrinate a,c-diamide (module M00925, partly present):
1. Uroporphyrinogen III <=> Precorrin 2. Reaction R03194 (cysG_2, cysG_1), as in step 6 of module M00846.
2. Precorrin 2 <=> Precorrin 3A. S-Adenosyl-L-methionine + Precorrin 2 <=> S-Adenosyl-L-homocysteine + Precorrin 3A + H+ (R03948, EC 2.1.1.130). Catalysed by precorrin-2 C20-methyltransferase / precorrin-3B C17-methyltransferase: cobI (ERS450000_00921).
3. Precorrin 3A <=> Precorrin 3B. Precorrin 3A + Oxygen + NADH + H+ <=> Precorrin 3B + NAD+ + H2O (R05217, EC 1.14.13.83). Catalysed by precorrin-3B synthase: ERS450000_00933.
4. Precorrin 3B <=> Precorrin 4. S-Adenosyl-L-methionine + Precorrin 3B <=> S-Adenosyl-L-homocysteine + Precorrin 4 (R05180, EC 2.1.1.131). Catalysed by precorrin-2 C20-methyltransferase / precorrin-3B C17-methyltransferase: cobI.
5. Precorrin 4 <=> Precorrin 5. S-Adenosyl-L-methionine + Precorrin 4 <=> S-Adenosyl-L-homocysteine + Precorrin 5 (R05181, EC 2.1.1.133). Catalysed by precorrin-4/cobalt-precorrin-4 C11-methyltransferase: cobM (ERS450000_04863).
6. Precorrin 5 <=> Precorrin 6X. Precorrin 6X + Acetate + S-Adenosyl-L-homocysteine <=> Precorrin 5 + S-Adenosyl-L-methionine + H2O (R05219, EC 2.1.1.152). Catalysed by precorrin-6A synthase: ERS450000_04877.
7. Precorrin 6X <=> Precorrin 6Y. Precorrin 6Y + NADP+ <=> Precorrin 6X + NADPH + H+ (R05150, EC 1.3.1.54). Catalysed by precorrin-6A/cobalt-precorrin-6A reductase: cobK (ERS450000_00919).
8. Precorrin 6Y <=> Precorrin 8X. 2 S-Adenosyl-L-methionine + Precorrin 6Y <=> 2 S-Adenosyl-L-homocysteine + Precorrin 8X + CO2 (R05149, EC 2.1.1.132). Catalysed by precorrin-6B C5,15-methyltransferase / cobalt-precorrin-6B C5,C15-methyltransferase: cobL (ERS450000_00917).
9. Precorrin 8X <=> Hydrogenobyrinate (R05177, EC 5.4.99.61). Catalysed by precorrin-8X/cobalt-precorrin-8 methylmutase: cobH (ERS450000_00922).
10. Hydrogenobyrinate <=> Hydrogenobyrinate a,c diamide. Hydrogenobyrinate + 2 L-Glutamine + 2 ATP + 2 H2O <=> Hydrogenobyrinate a,c diamide + 2 Orthophosphate + 2 L-Glutamate + 2 ADP (R05224, EC 6.3.5.9). Catalysed by cobyrinic acid a,c-diamide synthase: cobB_3 (ERS450000_05833).
11. Hydrogenobyrinate a,c diamide <=> Cob(II)yrinate a,c diamide. Hydrogenobyrinate a,c diamide + Cobalt ion + ATP + H2O <=> Cob(II)yrinate a,c diamide + Orthophosphate + ADP + H+ (R05227, EC 6.6.1.2). Catalysed by cobaltochelatase CobN: cobN (ERS450000_00935).

Methionine biosynthesis, aspartate => homoserine => methionine (module M00017, partly present):
1. L-Aspartate <=> 4-Phospho-L-aspartate. Reaction R00480 (lysC), as in step 1 of module M00016.
2. 4-Phospho-L-aspartate <=> L-Aspartate 4-semialdehyde. Reaction R02291 (asd), as in step 2 of module M00016.
3. L-Aspartate 4-semialdehyde <=> L-Homoserine. Reaction R01773 (hom), as in step 3 of module M00018. Alternatively: Reaction R01775 (hom), as in step 3 of module M00018.
4. L-Homoserine <=> O-Succinyl-L-homoserine. Succinyl-CoA + L-Homoserine <=> CoA + O-Succinyl-L-homoserine (R01777, EC 2.3.1.46). Catalysed by homoserine O-acetyltransferase/O-succinyltransferase: metX (ERS450000_03195).
5. O-Succinyl-L-homoserine <=> L-Cystathionine. O-Succinyl-L-homoserine + L-Cysteine <=> L-Cystathionine + Succinate (R03260, EC 2.5.1.48). Catalysed by cystathionine gamma-synthase: metB (ERS450000_05088).
6. From the product of step 3: L-Homoserine <=> O-Phospho-L-homoserine. Reaction R01771 (thrB), as in step 4 of module M00018.
7. O-Phospho-L-homoserine <=> L-Cystathionine. Reaction R13363.
8. L-Cystathionine <=> L-Homocysteine. Reaction R01286.
9. L-Homocysteine <=> L-Methionine. 5-Methyltetrahydrofolate + L-Homocysteine <=> Tetrahydrofolate + L-Methionine (R00946, EC 2.1.1.13). Catalysed by 5-methyltetrahydrofolate--homocysteine methyltransferase: metH (ERS450000_00878). Alternatively: 5-Methyltetrahydropteroyltri-L-glutamate + L-Homocysteine <=> Tetrahydropteroyltri-L-glutamate + L-Methionine (R04405, EC 2.1.1.14). Catalysed by 5-methyltetrahydropteroyltriglutamate--homocysteine methyltransferase: metE_1 (ERS450000_04654), metE_2 (ERS450000_04895).

Heme biosynthesis, plants and bacteria, glutamate => heme (module M00121, partly present):
1. L-Glutamate <=> L-Glutamyl-tRNA(Glu). tRNA(Glu) + L-Glutamate + ATP <=> L-Glutamyl-tRNA(Glu) + Diphosphate + AMP (R05578, EC 6.1.1.17). Catalysed by glutamyl-tRNA synthetase: gluQ (ERS450000_03978), gltX (ERS450000_05697).
2. L-Glutamyl-tRNA(Glu) <=> (S)-4-Amino-5-oxopentanoate. Reaction R04109 (hemA), as in step 1 of module M00926.
3. (S)-4-Amino-5-oxopentanoate <=> 5-Aminolevulinate. Reaction R02272 (hemL, hemL2), as in step 2 of module M00926.
4. 5-Aminolevulinate <=> Porphobilinogen. Reaction R00036 (hemB), as in step 3 of module M00926.
5. Porphobilinogen <=> Hydroxymethylbilane. Reaction R00084 (hemC), as in step 4 of module M00926.
6. Hydroxymethylbilane <=> Uroporphyrinogen III. Reaction R03165 (ERS450000_05374, cysG_1), as in step 5 of module M00926.
7. Uroporphyrinogen III <=> Coproporphyrinogen III. Reaction R03197 (hemE), as in step 6 of module M00926.
8. Coproporphyrinogen III <=> Protoporphyrinogen IX. Reaction R03220 or R06895.
9. Protoporphyrinogen IX <=> Protoporphyrin. Protoporphyrinogen IX + 3 Oxygen <=> Protoporphyrin + 3 Hydrogen peroxide (R03222, EC 1.3.3.4). Catalysed by protoporphyrinogen/coproporphyrinogen III oxidase: hemY_1.
10. Protoporphyrin <=> Heme. Protoporphyrin + Fe2+ <=> Heme + 2 H+ (R00310, EC 4.98.1.1). Catalysed by protoporphyrin/coproporphyrin ferrochelatase: hemH.
